One subsystem of RA12 (SystemsBioinformatics/pub-data), a genome-scale metabolic model of Pseudomonas putida KT2440: 8 reactions and 12 genes.

- ATP + Glycerol <=> ADP + sn-Glycerol 3-phosphate in the system. ATP:glycerol 3-phosphotransferase (EC 2.7.1.30), encoded by PP_1075. Included by getKEGGModelFromOrganism (without HMMs)
- Acyl-CoA + sn-Glycerol 3-phosphate <=> CoA + 1-Acyl-sn-glycerol 3-phosphate in the system. acyl-CoA:sn-glycerol-3-phosphate 1-O-acyltransferase (EC 2.3.1.15), encoded by PP_1520 or PP_1912 or PP_0391. Included by getKEGGModelFromOrganism (without HMMs)
- CoA + Phosphatidate <=> Acyl-CoA + 1-Acyl-sn-glycerol 3-phosphate in the system. acyl-CoA:1-acyl-sn-glycerol-3-phosphate 2-O-acyltransferase (EC 2.3.1.51), encoded by PP_0058 or PP_1844. Included by getKEGGModelFromOrganism (without HMMs)
- H2O + NAD+ + D-Glyceraldehyde <=> NADH + H+ + D-Glycerate in the system. D-Glyceraldehyde:NAD+ oxidoreductase (EC 1.2.1.3), encoded by PP_5258. Included by getKEGGModelFromOrganism (without HMMs)
- ATP + D-Glycerate <=> ADP + 2-Phospho-D-glycerate in the system. ATP:(R)-glycerate 2-phosphotransferase (EC 2.7.1.165), encoded by PP_3178 or PP_4300. Included by getKEGGModelFromOrganism (without HMMs)
- H2O + Triacylglycerol <=> Fatty acid + 1,2-Diacyl-sn-glycerol in the system. triacylglycerol acylhydrolase (EC 3.1.1.3), encoded by PP_4854. Included by getKEGGModelFromOrganism (without HMMs)
- H2O + 1,2-Diacyl-sn-glycerol <=> Fatty acid + 1-Acylglycerol in the system. 1,2-diacyl-sn-glycerol acylhydrolase (EC 3.1.1.3), encoded by PP_4854. Included by getKEGGModelFromOrganism (without HMMs)
- ATP + 1,2-Diacyl-sn-glycerol <=> ADP + Phosphatidate in the system. ATP:1,2-diacylglycerol 3-phosphotransferase (EC 2.7.1.107), encoded by PP_1636 or PP_2973. Included by getKEGGModelFromOrganism (without HMMs)

Subsystem: Glycerolipid metabolism